Cardiolipin Biosynthesis CL(18:2(9Z,11Z)/18:2(9Z,12Z)/16:0/18:2(9Z,11Z)) (SMP0216557, PW218250)

Organism: Homo sapiens
Category: Metabolite Pathway / Metabolic

Description:
Cardiolipin (CL) is an important component of the inner mitochondrial membrane where it constitutes about 20% of the total lipid composition. It is essential for the optimal function of numerous enzymes that are involved in mitochondrial energy metabolism (Wikipedia). Cardiolipin biosynthesis occurs mainly in the mitochondria, but there also exists an alternative synthesis route for CDP-diacylglycerol that takes place in the endoplasmic reticulum. This second route may supplement this pathway. All membrane-localized enzymes are coloured dark green in the image. First, dihydroxyacetone phosphate (or glycerone phosphate) from glycolysis is used by the cytosolic enzyme glycerol-3-phosphate dehydrogenase [NAD(+)] to synthesize sn-glycerol 3-phosphate. Second, the mitochondrial outer membrane enzyme glycerol-3-phosphate acyltransferase esterifies an acyl-group to the sn-1 position of sn-glycerol 3-phosphate to form 1-acyl-sn-glycerol 3-phosphate (lysophosphatidic acid or LPA). Third, the enzyme 1-acyl-sn-glycerol-3-phosphate acyltransferase converts LPA into phosphatidic acid (PA or 1,2-diacyl-sn-glycerol 3-phosphate) by esterifying an acyl-group to the sn-2 position of the glycerol backbone. PA is then transferred to the inner mitochondrial membrane to continue cardiolipin synthesis. Fourth, magnesium-dependent phosphatidate cytidylyltransferase catalyzes the conversion of PA into CDP-diacylglycerol. Fifth, CDP-diacylglycerol--glycerol-3-phosphate 3-phosphatidyltransferase synthesizes phosphatidylglycerophosphate (PGP). Sixth, phosphatidylglycerophosphatase and protein-tyrosine phosphatase dephosphorylates PGP to form phosphatidylglycerol (PG). Last, cardiolipin synthase catalyzes the synthesis of cardiolipin by transferring a phosphatidyl group from a second CDP-diacylglycerol to PG. It requires a divalent metal cation cofactor.

References:
PMID 16678169, PMID 21173190, PMID 22409430, PMID 16460752, PMID 24549054, PMID 7772607, PMID 14702039, PMID 17974005